Fatty acid activation in an organism or community that the file does not name
Subsystem of Skeletal Muscle ['T1(81358)'] (ACabbia/tissueModels-distance), a genome-scale metabolic model of an organism or community that the file does not name. It holds 28 reactions and 8 genes.
The model file names no subsystems; reactions are grouped by the subsystem or pathway that their identifiers have in BiGG, VMH, KEGG or MetaCyc, so a group may be only a fragment of its pathway.

- ATP(4-) + coenzyme A(4-) + pentadecanoic acid <-> AMP(2-) + diphosphate(3-) + pentadecanoyl Coenzyme A in the cytoplasm. fatty-acid--CoA ligase, encoded by HGNC:3571 or HGNC:3569 or HGNC:3570 or HGNC:3570 or HGNC:16496 or HGNC:16496.
- ATP(4-) + coenzyme A(4-) + margarate <-> AMP(2-) + heptadecanoyl coa + diphosphate(3-) in the cytoplasm. fatty-acid--CoA ligase, encoded by HGNC:3571 or HGNC:3569 or HGNC:3570 or HGNC:3570 or HGNC:16496 or HGNC:16496.
- ATP(4-) + coenzyme A(4-) + trans-vaccenate <-> AMP(2-) + (11E)-octadecenoyl-CoA(4-) + diphosphate(3-) in the cytoplasm. fatty-acid--CoA ligase, encoded by HGNC:3569.
- ATP(4-) + coenzyme A(4-) + elaidate <-> AMP(2-) + trans-2-octadecenoyl-CoA + diphosphate(3-) in the cytoplasm. fatty-acid--CoA ligase, encoded by HGNC:3569.
- ATP(4-) + coenzyme A(4-) + linoleate <-> AMP(2-) + linoleoyl-CoA + diphosphate(3-) in the cytoplasm. fatty-acid--CoA ligase (EC 6.2.1.3), encoded by HGNC:24174 or HGNC:3569 or HGNC:3570 or HGNC:3571.
- ATP(4-) + coenzyme A(4-) + linoelaidic acid (all trans C18:2) <-> AMP(2-) + linoelaidyl coenzyme A + diphosphate(3-) in the cytoplasm. fatty-acid--CoA ligase, encoded by HGNC:3569.
- ATP(4-) + coenzyme A(4-) + gamma-linolenate <-> AMP(2-) + gamma-linolenoyl-CoA(4-) + diphosphate(3-) in the cytoplasm. fatty-acid--CoA ligase, encoded by HGNC:16496 or HGNC:16526 or HGNC:24174 or HGNC:3569 or HGNC:3570 or HGNC:3571.
- ATP(4-) + coenzyme A(4-) + alpha-linolenate <-> AMP(2-) + alpha-linolenoyl-CoA + diphosphate(3-) in the cytoplasm. fatty-acid--CoA ligase (EC 6.2.1.3), encoded by HGNC:3569.
- ATP(4-) + coenzyme A(4-) + all-cis-octadeca-6,9,12,15-tetraenoic acid <-> AMP(2-) + diphosphate(3-) + (6Z,9Z,12Z,15Z)-octadecatetraenoyl-CoA(4-) in the cytoplasm. fatty-acid--CoA ligase, encoded by HGNC:3569.
- ATP(4-) + coenzyme A(4-) + all-cis-icosa-8,11,14-trienoate <-> AMP(2-) + all-cis-icosa-8,11,14-trienoyl-CoA + diphosphate(3-) in the cytoplasm. fatty-acid--CoA ligase, encoded by HGNC:3569.
- ATP(4-) + coenzyme A(4-) + icosatetraenoic acid <-> AMP(2-) + (8Z,11Z,14Z,17Z)-icosatetraenoyl-CoA(4-) + diphosphate(3-) in the cytoplasm. fatty-acid--CoA ligase, encoded by HGNC:3569.
- ATP(4-) + coenzyme A(4-) + all-cis-5,8,11,14,17-icosapentaenoate <-> AMP(2-) + diphosphate(3-) + (5Z,8Z,11Z,14Z,17Z)-icosapentaenoyl-CoA(4-) in the cytoplasm. fatty-acid--CoA ligase, encoded by HGNC:3569 or HGNC:16496.
- ATP(4-) + coenzyme A(4-) + phytanate <-> AMP(2-) + phytanoyl-CoA(4-) + diphosphate(3-) in the cytoplasm. fatty-acid--CoA ligase (EC 6.2.1.24), encoded by HGNC:10996.
- all-cis-docosa-7,10,13,16-tetraenoic acid + ATP(4-) + coenzyme A(4-) <-> (7Z,10Z,13Z,16Z)-docosatetraenoyl-CoA(4-) + AMP(2-) + diphosphate(3-) in the cytoplasm. fatty-acid--CoA ligase, encoded by HGNC:3569.
- ATP(4-) + coenzyme A(4-) + (4Z,7Z,10Z,13Z,16Z)-docosa-4,7,10,13,16-pentaenoic acid <-> AMP(2-) + docosa-4,7,10,13,16-pentaenoyl coenzyme A + diphosphate(3-) in the cytoplasm. fatty-acid--CoA ligase, encoded by HGNC:3569.
- ATP(4-) + (7Z,10Z,13Z,16Z,19Z)-docosapentaenoic acid + coenzyme A(4-) <-> AMP(2-) + (7Z,10Z,13Z,16Z,19Z)-docosapentaenoyl-CoA(4-) + diphosphate(3-) in the cytoplasm. fatty-acid--CoA ligase, encoded by HGNC:3569.
- ATP(4-) + coenzyme A(4-) + tetracosatetraenoic acid n-6 <-> AMP(2-) + diphosphate(3-) + tetracosatetraenoyl coenzyme A in the cytoplasm. fatty-acid--CoA ligase, encoded by HGNC:3569.
- ATP(4-) + coenzyme A(4-) + tetracosapentaenoic acid, n-6 <-> AMP(2-) + diphosphate(3-) + (6Z,9Z,12Z,15Z,18Z)-tetracosapentaenoyl-CoA(4-) in the cytoplasm. fatty-acid--CoA ligase, encoded by HGNC:3569 or HGNC:16496.
- ATP(4-) + coenzyme A(4-) + (6Z,9Z,12Z,15Z,18Z)-tetracosapentaenoate <-> AMP(2-) + diphosphate(3-) + (6Z,9Z,12Z,15Z,18Z)-tetracosapentaenoyl-CoA in the cytoplasm. fatty-acid--CoA ligase, encoded by HGNC:3569.
- ATP(4-) + coenzyme A(4-) + (6Z,9Z,12Z,15Z,18Z,21Z)-tetracosahexaenoate <-> AMP(2-) + diphosphate(3-) + (6Z,9Z,12Z,15Z,18Z,21Z)-tetracosahexaenoyl-CoA(4-) in the cytoplasm. fatty-acid--CoA ligase, encoded by HGNC:3569 or HGNC:16496.
- ATP(4-) + coenzyme A(4-) + cerotate <-> AMP(2-) + hexacosanoyl-CoA(4-) + diphosphate(3-) in the cytoplasm. fatty-acid--CoA ligase (n-C26:0), encoded by HGNC:3569.
- ATP(4-) + coenzyme A(4-) + palmitoleate -> AMP(2-) + (E)-hexadec-2-enoyl-CoA(4-) + diphosphate(3-) in the cytoplasm. fatty-acid--CoA ligase (hexadecenoate), encoded by HGNC:24174 or HGNC:3569.
- ATP(4-) + coenzyme A(4-) + pristanic acid -> AMP(2-) + diphosphate(3-) + pristanoyl-CoA in the cytoplasm. fatty-acid--CoA ligase, encoded by HGNC:10996.
- arachidate + ATP(4-) + coenzyme A(4-) -> AMP(2-) + icosanoyl-CoA + diphosphate(3-) in the cytoplasm. fatty-acid--CoA ligase (arachidate, n-C20:0), encoded by HGNC:3569.
- arachidonate + ATP(4-) + coenzyme A(4-) -> AMP(2-) + arachidonoyl-CoA(4-) + diphosphate(3-) in the cytoplasm. fatty-acid--CoA ligase (EC 6.2.1.15), encoded by HGNC:3570 or HGNC:3570 or HGNC:3569 or HGNC:3571 or HGNC:3571 or HGNC:16496 or HGNC:16496.
- ATP(4-) + coenzyme A(4-) + lignocerate -> AMP(2-) + diphosphate(3-) + tetracosanoyl-CoA(4-) in the cytoplasm. fatty-acid--CoA ligase, encoded by HGNC:3569.
- ATP(4-) + coenzyme A(4-) + (15Z)-tetracosenoate -> AMP(2-) + (15Z)-tetracosenoyl-CoA(4-) + diphosphate(3-) in the cytoplasm. fatty-acid--CoA ligase, encoded by HGNC:3569.
- ATP(4-) + butyrate + coenzyme A(4-) -> AMP(2-) + butyryl-CoA(4-) + diphosphate(3-) in the mitochondrion. fatty-acid--CoA ligase (butanoate, n-C4:0), mitochondrial (EC 6.2.1.2), encoded by HGNC:18049.

Genes: HGNC:3571, HGNC:3569, HGNC:3570, HGNC:16496, HGNC:24174, HGNC:16526, HGNC:10996, HGNC:18049